SRR9205971.asm1 (Gibbons-Lab/2021_microbiome_course_data): Pentose and glucuronate interconversions
Organism: an organism or community that the file does not name
3 reactions and 2 genes.
The model file names no subsystems; reactions are grouped by the subsystem or pathway that their identifiers have in BiGG, VMH, KEGG or MetaCyc, so a group may be only a fragment of its pathway.

1. Alpha-N-arabinofuranosidase
   Alpha-L-Arabinan (3 subunits) + 2 H2O -> 3 L-Arabinose  (extracellular space)
   Genes: k141_39_21

2. D-arabinitol transport in via proton symporter
   D-Arabitol [extracellular space] + H+ [extracellular space] -> D-Arabitol [cytosol] + H+ [cytosol]
   Genes: k141_64_204

3. D-arabitol dehydrogenase, EC 1.1.1.11
   D-Arabitol + Nicotinamide adenine dinucleotide <-> H+ + Nicotinamide adenine dinucleotide - reduced + D-Xylulose  (cytosol)